One subsystem of AGORA2 Streptococcus agalactiae FSL S3 023, a genome-scale metabolic model of Streptococcus agalactiae FSL S3 023, version 2.01: 27 reactions and 22 genes.

1. alcophosphamide:NAD+ oxidoreductase
   Aldophosphamide + H+ + NADH <-> Alcophosphamide + NAD+  (cytosol)
   Genes: SAG0036_RS120315 or SAG0036_RS120310 or QOR44_RS07990

2. 2-carboxybenzaldehyde dehydrogenase
   H2O + NAD+ + o-Formylbenzoic acid <-> 2 H+ + NADH + Phthalate  (cytosol)
   Genes: WP_000542448.1 or SAG0036_RS111635

3. Cyanohydrin benzaldehyde-lyase
   Cyanohydrin <-> hydrogen cyanide + Ketone  (cytosol)
   Genes: WP_000934329.1

4. cis-3-Chloro-2-propene-1-ol:NAD+ oxidoreductase
   cis-3-Chloro-2-propene-1-ol + NAD+ <-> cis-3-Chloroallyl aldehyde + H+ + NADH  (cytosol)
   Genes: QOR44_RS07990 or SAG0036_RS120310 or SAG0036_RS120315

5. Cyromazine hydrolase
   Cyclopropylmelamine + H2O + H+ <-> N-Cyclopropylammeline + Ammonium  (cytosol)
   Genes: SAG0036_RS115435

6. N-Cyclopropylammeline Hydrolase
   N-Cyclopropylammeline + H2O + H+ <-> N-Cyclopropylammelide + Ammonium  (cytosol)
   Genes: SAG0036_RS115435

7. N-Cyclopropylammelide Hydrolase
   N-Cyclopropylammelide + H2O + H+ <-> Cyanuric acid + Cyclopropylamine  (cytosol)
   Genes: SAG0036_RS115435

8. Dichloromethane chloride-lyase (chloride-hydrolysing)
   Dichloromethane + H2O <-> 2 Hydrochloric Acid + formaldehyde  (cytosol)
   Genes: SAG0036_RS111430 or WP_000149081.1

9. formaldehyde:NAD+ oxidoreductase (mycothiol-formylating)
   formaldehyde + Mycothiol + NAD+ <-> H+ + NADH + S-Formylmycothiol  (cytosol)
   Genes: WP_000542448.1 or SAG0036_RS111635

10. 5-deoxy-5-fluorocytidine aminohydrolase
   5-Deoxy-5-fluorocytidine + H2O + H+ <-> 5-Deoxy-5-fluorouridine + Ammonium  (cytosol)
   Genes: SAG0036_RS118440

11. N-Formimino-L-aspartate hydroxylase
   N-Formimino-L-aspartate <-> H2O + Imidazolone acetate  (cytosol)
   Genes: SAG0036_RS115850

12. 5-fluorouridine monophosphate:diphosphate phospho-alpha-D-ribosyl-transferase
   5-Fluorouracil + H+ + 5-Phospho-alpha-D-ribose 1-diphosphate <-> 5-Fluorouridine monophosphate + Diphosphate  (cytosol)
   Genes: SAG0036_RS120175 or WP_000220676.1

13. 2-Hydroxy-cyclohexan-1-one amidohydrolase
   epsilon-Caprolactam + H2O <-> 6-Aminohexanoate  (cytosol)
   Genes: SAG0036_RS115850

14. Trichloroethanol:NAD+ Oxidoreductase, EC 1.1.1.1
   Chloral Hydrate + H+ + NADH -> Trichloroethanol + H2O + NAD+  (cytosol)
   Genes: QOR44_RS07990 or SAG0036_RS120315 or SAG0036_RS120310

15. 4-Hydroxymethylsalicylaldehyde: NAD+ Oxidoreductase
   2-Hydroxy-4-hydroxymethyl-benzaldehyde + H2O + NAD+ <-> 4-Hydroxymethylsalicylate + 2 H+ + NADH  (cytosol)
   Genes: WP_000542448.1 or SAG0036_RS111635

16. 1-Hydroxy-2-naphthaldehyde: NAD+ Oxidoreductase
   1-Hydroxy-2-naphthaldehyde + H2O + NAD+ <-> 1-Hydroxy-2-naphthoate + 2 H+ + NADH  (cytosol)
   Genes: WP_000542448.1 or SAG0036_RS111635

17. 4-hydroxy-5-phenyltetrahydro-1,3-oxazin-2-one:NAD+ oxidoreductase
   4-Hydroxy-5-phenyltetrahydro-1,3-oxazin-2-one + NAD+ <-> 5-Phenyl-1,3-oxazinane-2,4-dione + H+ + NADH  (cytosol)
   Genes: SAG0036_RS120310 or SAG0036_RS120315 or QOR44_RS07990

18. ATP:5-methyldeoxycytidine-5-phosphate phosphotransferase
   ATP + Deoxy-5-methylcytidylate <-> 5-Methyldeoxycytidine diphosphate + ADP  (cytosol)
   Genes: pyrH

19. 3-Methylsalicylaldehyde: NAD+ Oxidoreductase
   H2O + 2-Hydroxy-3-methylbenzaldehyde + NAD+ <-> 3-Methylsalicylate + 2 H+ + NADH  (cytosol)
   Genes: SAG0036_RS111635 or WP_000542448.1

20. 1-Naphthaldehyde: NAD+ Oxidoreductase
   1-Naphthaldehyde + H2O + NAD+ <-> alpha-Naphthoic acid + 2 H+ + NADH  (cytosol)
   Genes: WP_000542448.1 or SAG0036_RS111635

21. 2-Naphthaldehyde: NAD+ Oxidoreductase
   2-Naphthaldehyde + H2O + NAD+ <-> beta-Naphthoic acid + 2 H+ + NADH  (cytosol)
   Genes: WP_000542448.1 or SAG0036_RS111635

22. 2-phenyl-1,3-propanediol monocarbamate:NAD+ oxidoreductase
   2-Phenyl-1,3-propanediol monocarbamate + NAD+ <-> 3-Carbamoyl-2-phenylpropionaldehyde + H+ + NADH  (cytosol)
   Genes: QOR44_RS07990 or SAG0036_RS120310 or SAG0036_RS120315

23. ATP:streptomycin 6-phosphotransferase
   ATP + Streptomycin <-> ADP + Streptomycin 6-phosphate  (cytosol)
   Genes: SAG0036_RS119270 or WP_000909527.1

24. Triacetolactone lactonohydrolase
   H2O + Triacetate lactone <-> Triacetate  (cytosol)
   Genes: SAG0036_RS120250

25. trans-3-Chloro-2-propene-1-ol:NAD+ oxidoreductase
   NAD+ + trans-3-Chloro-2-propene-1-ol <-> H+ + NADH + trans-3-Chloroallyl aldehyde  (cytosol)
   Genes: SAG0036_RS120310 or SAG0036_RS120315 or QOR44_RS07990

26. 6-thioinosine 5-monophosphate:NAD+ oxidoreductase
   6-Thioinosine 5-monophosphate + H2O + NAD+ <-> 6-Thioxanthine 5-monophosphate + H+ + NADH  (cytosol)
   Genes: guaB

27. ATP:viomycin O-phosphotransferase
   ATP + Viomycin <-> ADP + H+ + O-Phosphoviomycin  (cytosol)
   Genes: WP_000833762.1 or WP_000744293.1 or WP_017645083.1 or SAG0036_RS116330

Genes: SAG0036_RS120315, SAG0036_RS120310, QOR44_RS07990, WP_000542448.1, SAG0036_RS111635, WP_000934329.1, SAG0036_RS115435, SAG0036_RS111430, WP_000149081.1, SAG0036_RS118440, SAG0036_RS115850, SAG0036_RS120175, WP_000220676.1, pyrH, SAG0036_RS119270, WP_000909527.1, SAG0036_RS120250, guaB, WP_000833762.1, WP_000744293.1, WP_017645083.1, SAG0036_RS116330

Subsystem: Xenobiotics metabolism